output_orthofinder_from_UTI89 (PaulineGHG/aucomana): adenosine deoxyribonucleotides de novo biosynthesis II
Organism: an organism or community that the file does not name
4 reactions and 6 genes.

- ADP + a reduced thioredoxin => dADP + an oxidized thioredoxin + H2O in the cytosol. ADP reductase, encoded by (SF2703) or (SF2316) or (SF2704) or (SF2317).
- dADP + ATP => dATP + ADP in the cytosol. nucleoside diphosphate kinase, encoded by SF2564.
- formate + ATP + H+ => CO2 + dATP + H2O in the cytosol. NrdD subunit of ribonucleoside-triphosphate reductase and anaerobic nucleoside-triphosphate reductase activating system, encoded by SF4252.
- ADP + a reduced NrdH glutaredoxin-like protein => dADP + an oxidized NrdH glutaredoxin-like protein + H2O in the cytosol. ribonucleoside diphosphate reductase 1, encoded by (SF2703) or (SF2316) or (SF2704) or (SF2317).

Genes: SF2703, SF2316, SF2704, SF2317, SF2564, SF4252